target_model_Cluster14_nrps (kaist-sbml/gem): Inorganic Ion Transport and Metabolism
Organism: an organism or community that the file does not name
44 reactions and 130 genes.

1. arsenate reductase (ASR), EC 1.20.4.1
   2 mycothiol (reduced) + arsenate → mycothiol (oxidized - dimer) + H2O + arsenite  (cytoplasm)
   Genes: XNR_RS23080

2. calcium (Ca+2) transport in/out via proton antiport (CA2t4)
   H+ [extracellular] + Calcium [cytoplasm] ⇌ Calcium [extracellular] + H+ [cytoplasm]
   Genes: SCO1962

3. Cadmium (Cd+2) ABC transporter (CD2abc)
   Cadmium [cytoplasm] + H2O [cytoplasm] + ATP [cytoplasm] → H+ [cytoplasm] + Phosphate [cytoplasm] + ADP [cytoplasm] + Cadmium [extracellular]
   Genes: XNR_RS04395 or XNR_RS20945 or XNR_RS01605

4. cadmium (Cd+2) transport in/out via proton antiport (CD2t4)
   H+ [extracellular] + Cadmium [cytoplasm] ⇌ H+ [cytoplasm] + Cadmium [extracellular]
   Genes: XNR_RS09460 or XNR_RS20875 or XNR_RS09460 or XNR_RS20875

5. chloride transport out via proton antiport (2:1) (CLt3_2)
   2 Chloride [extracellular] + H+ [cytoplasm] → 2 Chloride [cytoplasm] + H+ [extracellular]
   Genes: SCO5964 or SCO6320

6. ferricoelichelin transport via ABC system (COELICHELINabc)
   Ferricoelichelin [extracellular] + H2O [cytoplasm] + ATP [cytoplasm] → H+ [cytoplasm] + Phosphate [cytoplasm] + ADP [cytoplasm] + Ferricoelichelin [cytoplasm]
   Genes: (XNR_RS15660 and XNR_RS02215 and XNR_RS03415 and XNR_RS28615 and XNR_RS22840 and XNR_RS04200 and XNR_RS15635 and XNR_RS12945 and XNR_RS00665 and XNR_RS02230 and XNR_RS11590 and XNR_RS02570 and XNR_RS15630 and XNR_RS22845 and XNR_RS02225 and XNR_RS04205 and XNR_RS11595 and XNR_RS02575 and XNR_RS02220 and XNR_RS22845 and XNR_RS04210 and XNR_RS02580 and XNR_RS15625 and XNR_RS11600) or (XNR_RS15630 and XNR_RS03410 and XNR_RS12950 and XNR_RS00655 and XNR_RS02220 and XNR_RS22845 and XNR_RS11595 and XNR_RS11600 and XNR_RS00660 and XNR_RS03415 and XNR_RS28615 and XNR_RS04200 and XNR_RS15635 and XNR_RS12945 and XNR_RS00665 and XNR_RS02230 and XNR_RS11590 and XNR_RS02570)

7. coelichelin secretion (COELICHELINUt)
   Coelichelin (unloaded) [cytoplasm] + H+ [extracellular] → H+ [cytoplasm] + Coelichelin (unloaded) [extracellular]
   Genes: XNR_RS20920 and XNR_RS00850 and XNR_RS00830 and XNR_RS22155 and XNR_RS02560 and XNR_RS28645 and XNR_RS28640 and XNR_RS20920 and XNR_RS06875 and XNR_RS27915 and XNR_RS00855 and XNR_RS14555 and XNR_RS01720 and XNR_RS22160

8. iron (III) transport via ABC system (FE3abc), EC 3.6.3.30
   H2O [cytoplasm] + Fe3+ [extracellular] + ATP [cytoplasm] → Fe3+ [cytoplasm] + Phosphate [cytoplasm] + H+ [cytoplasm] + ADP [cytoplasm]
   Genes: XNR_RS05360 and XNR_RS17050 and XNR_RS28810 and XNR_RS25170 and XNR_RS05735 and XNR_RS26215 and XNR_RS12665 and XNR_RS19240 and XNR_RS07650 and XNR_RS08395 and XNR_RS08950 and XNR_RS01170 and XNR_RS05920 and XNR_RS12035 and XNR_RS25830 and XNR_RS20410 and XNR_RS04845 and XNR_RS03540 and XNR_RS05840 and XNR_RS09900 and XNR_RS04630 and XNR_RS19965 and XNR_RS08420 and XNR_RS02475 and XNR_RS08600 and XNR_RS06865 and SCO5924 and SCO5925

9. ferrioxamine B transport via ABC system (FEOXAMBabc)
   Ferrioxamine B [extracellular] + H2O [cytoplasm] + ATP [cytoplasm] → H+ [cytoplasm] + Phosphate [cytoplasm] + ADP [cytoplasm] + Ferrioxamine B [cytoplasm]
   Genes: (XNR_RS15630 and XNR_RS03410 and XNR_RS12950 and XNR_RS00655 and XNR_RS02220 and XNR_RS22845 and XNR_RS11595 and XNR_RS11600 and XNR_RS00660 and XNR_RS03415 and XNR_RS28615 and XNR_RS04200 and XNR_RS15635 and XNR_RS12945 and XNR_RS00665 and XNR_RS02230 and XNR_RS11590 and XNR_RS02570) or SCO2780

10. ferrioxamine E transport via ABC system (FEOXAMEabc)
   Ferrioxamine E [extracellular] + ATP [cytoplasm] + H2O [cytoplasm] → H+ [cytoplasm] + Phosphate [cytoplasm] + Ferrioxamine E [cytoplasm] + ADP [cytoplasm]
   Genes: SCO2780

11. magnesium (+2) transport in via diffusion (MG2t)
   magnesium [extracellular] → magnesium [cytoplasm]
   Genes: XNR_RS25575 or XNR_RS08165

12. Magnesium (Mg+2) ABC transporter  (uptake) (MG2uabc)
   magnesium [extracellular] + ATP [cytoplasm] + H2O [cytoplasm] → H+ [cytoplasm] + magnesium [cytoplasm] + Phosphate [cytoplasm] + ADP [cytoplasm]
   Genes: XNR_RS11505 or XNR_RS13015 or XNR_RS00560

13. manganese (Mn+2) transport out via proton antiport (MN2t3)
   H+ [extracellular] + Mn2+ [cytoplasm] → Mn2+ [extracellular] + H+ [cytoplasm]
   Genes: XNR_RS09460 or XNR_RS20875 or XNR_RS09460 or XNR_RS20875

14. molybdate transport via ABC system (MOBDabc), EC 3.6.3.29
   Molybdate [extracellular] + H2O [cytoplasm] + ATP [cytoplasm] → Molybdate [cytoplasm] + H+ [cytoplasm] + Phosphate [cytoplasm] + ADP [cytoplasm]
   Genes: XNR_RS15350 and XNR_RS15355 and XNR_RS05360 and XNR_RS17050 and XNR_RS12665 and XNR_RS19240 and XNR_RS07650 and XNR_RS08950 and XNR_RS05920 and XNR_RS25830 and XNR_RS05840 and XNR_RS02475 and XNR_RS15355 and XNR_RS08600

15. sodium transport out via proton antiport (NAt3)
   Sodium [cytoplasm] + H+ [extracellular] → Sodium [extracellular] + H+ [cytoplasm]
   Genes: SCO1962

16. sodium proton antiporter (H:NA is 2) (NAt3_2)
   2 H+ [extracellular] + Sodium [cytoplasm] → Sodium [extracellular] + 2 H+ [cytoplasm]
   Genes: XNR_RS13485 or XNR_RS13485

17. ammonia reversible transport (NH4t)
   Ammonium [extracellular] ⇌ Ammonium [cytoplasm]
   Genes: XNR_RS06075

18. NO transport (diffusion) (NOt)
   Nitric oxide [extracellular] ⇌ Nitric oxide [cytoplasm]
   Genes: none (spontaneous)

19. o2 transport via diffusion (O2t)
   O2 [extracellular] ⇌ O2 [cytoplasm]
   Genes: none (spontaneous)

20. phosphate reversible transport via symport (PIt2r)
   H+ [extracellular] + Phosphate [extracellular] ⇌ Phosphate [cytoplasm] + H+ [cytoplasm]
   Genes: XNR_RS24640 or XNR_RS16105

21. phosphate transport via ABC system (uptake) (Piuabc)
   Phosphate [extracellular] + H2O [cytoplasm] + ATP [cytoplasm] → 2 Phosphate [cytoplasm] + ADP [cytoplasm] + H+ [cytoplasm]
   Genes: (XNR_RS05360 and XNR_RS17050 and XNR_RS07650 and XNR_RS05840 and XNR_RS02475 and XNR_RS16110 and XNR_RS08600 and XNR_RS16115 and XNR_RS16120 and XNR_RS16125) or SCO2428 or (XNR_RS16110 and XNR_RS16120 and SCO6816)

22. sulfate transport in via proton symport (SO4t2)
   H+ [extracellular] + Sulfate [extracellular] → Sulfate [cytoplasm] + H+ [cytoplasm]
   Genes: XNR_RS17580

23. sulfate transport via ABC system (SULabc), EC 3.6.3.25
   ATP [cytoplasm] + H2O [cytoplasm] + Sulfate [extracellular] → H+ [cytoplasm] + Phosphate [cytoplasm] + Sulfate [cytoplasm] + ADP [cytoplasm]
   Genes: XNR_RS15350 and XNR_RS15355 and XNR_RS05360 and XNR_RS17050 and XNR_RS12665 and XNR_RS19240 and XNR_RS07650 and XNR_RS08950 and XNR_RS05920 and XNR_RS25830 and XNR_RS05840 and XNR_RS02475 and XNR_RS15355 and XNR_RS08600

24. tungstate transport via ABC system (TUNGSabc)
   tungstate [extracellular] + ATP [cytoplasm] + H2O [cytoplasm] → H+ [cytoplasm] + Phosphate [cytoplasm] + ADP [cytoplasm] + tungstate [cytoplasm]
   Genes: XNR_RS15350 and XNR_RS15355 and XNR_RS05360 and XNR_RS17050 and XNR_RS12665 and XNR_RS19240 and XNR_RS07650 and XNR_RS08950 and XNR_RS05920 and XNR_RS25830 and XNR_RS05840 and XNR_RS02475 and XNR_RS15355 and XNR_RS08600

25. cobalt transport in via permease (no H+) (COBALT2t)
   Co2+ [extracellular] → Co2+ [cytoplasm]
   Genes: XNR_RS25575 or XNR_RS08165

26. cobalt (Co+2) transport out via proton antiport (COBALT2t3)
   H+ [extracellular] + Co2+ [cytoplasm] → Co2+ [extracellular] + H+ [cytoplasm]
   Genes: XNR_RS09460 or XNR_RS20875 or XNR_RS09460 or XNR_RS20875

27. Copper (Cu +1) ABC transporter (CU1abc)
   ATP [cytoplasm] + Cu+ [cytoplasm] + H2O [cytoplasm] → H+ [cytoplasm] + Phosphate [cytoplasm] + Cu+ [extracellular] + ADP [cytoplasm]
   Genes: XNR_RS06760 or XNR_RS04395 or XNR_RS20945 or XNR_RS01605

28. copper transport in via proton antiport (CUt3)
   Cu+ [extracellular] + H+ [cytoplasm] → Cu+ [cytoplasm] + H+ [extracellular]

29. Cuprous Oxidase (Cu+1) (CU1O)
   4 H+ + 4 Cu+ + O2 → 2 H2O + 4 Cu2+  (cytoplasm)
   Genes: SCO3439 and SCO3440 and XNR_RS01575

30. Copper (Cu+2) ABC transporter (CU2abc)
   Cu2+ [cytoplasm] + ATP [cytoplasm] + H2O [cytoplasm] → Cu2+ [extracellular] + H+ [cytoplasm] + Phosphate [cytoplasm] + ADP [cytoplasm]
   Genes: XNR_RS04395 or XNR_RS20945 or XNR_RS01605

31. copper transport in via permease (no H+) (CU2t)
   Cu2+ [extracellular] → Cu2+ [cytoplasm]

32. iron (II) transport in via proton symport (FE2t2)
   H+ [extracellular] + Fe2+ [extracellular] → H+ [cytoplasm] + Fe2+ [cytoplasm]
   Genes: XNR_RS20245

33. iron (Fe+2) transport out via proton antiport (FE2t3)
   Fe2+ [cytoplasm] + H+ [extracellular] → Fe2+ [extracellular] + H+ [cytoplasm]
   Genes: XNR_RS09460 or XNR_RS20875 or XNR_RS09460 or XNR_RS20875

34. ferroxidase (FERO), EC 1.16.3.1
   O2 + 4 Fe2+ + 4 H+ → 4 Fe3+ + 2 H2O  (cytoplasm)
   Genes: SCO3439 and SCO3440 and XNR_RS01575

35. Potassium ABC transporter (Kabc), EC 3.6.3.10, 3.6.3.12
   H2O [cytoplasm] + ATP [cytoplasm] + potassium [extracellular] → H+ [cytoplasm] + Phosphate [cytoplasm] + potassium [cytoplasm] + ADP [cytoplasm]
   Genes: XNR_RS06765 and XNR_RS01610 and XNR_RS06760 and XNR_RS04395 and XNR_RS01615 and XNR_RS06755

36. potassium transport out via proton antiport (Kt3)
   potassium [cytoplasm] + H+ [extracellular] → potassium [extracellular] + H+ [cytoplasm]
   Genes: SCO1962

37. potassium transport in via proton symport (Kt2)
   H+ [extracellular] + potassium [extracellular] → potassium [cytoplasm] + H+ [cytoplasm]
   Genes: XNR_RS15170

38. nickel (+2) transport in via permease (no H+) (NI2t)
   nickel [extracellular] → nickel [cytoplasm]
   Genes: XNR_RS25575 or XNR_RS08165

39. nickle (Ni+2) transport out via proton antiport (NI2t3)
   nickel [cytoplasm] + H+ [extracellular] → H+ [cytoplasm] + nickel [extracellular]
   Genes: XNR_RS09460 or XNR_RS20875 or XNR_RS09460 or XNR_RS20875

40. nickel transport via ABC system (uptake) (NI2uabc)
   ATP [cytoplasm] + nickel [extracellular] + H2O [cytoplasm] → H+ [cytoplasm] + Phosphate [cytoplasm] + nickel [cytoplasm] + ADP [cytoplasm]
   Genes: (XNR_RS28845 and XNR_RS28850 and XNR_RS08435 and XNR_RS06700 and XNR_RS05745 and XNR_RS05630 and XNR_RS05635 and XNR_RS28855 and XNR_RS08395 and XNR_RS08400 and XNR_RS04235 and XNR_RS08420 and XNR_RS08425 and XNR_RS28860 and XNR_RS06690 and XNR_RS05640 and XNR_RS05645) or XNR_RS11505 or XNR_RS13015 or XNR_RS00560

41. nitrite transport in via proton symport, reversible (NO2t2r)
   H+ [extracellular] + Nitrite [extracellular] ⇌ Nitrite [cytoplasm] + H+ [cytoplasm]
   Genes: SCO2959 or SCO0213

42. nitrate transport in via nitrite antiport (NO3t7)
   Nitrate [extracellular] + Nitrite [cytoplasm] → Nitrite [extracellular] + Nitrate [cytoplasm]
   Genes: SCO2959 or SCO0213

43. zinc (Zn+2) transport out via proton antiport (ZN2t3)
   Zinc [cytoplasm] + H+ [extracellular] → H+ [cytoplasm] + Zinc [extracellular]
   Genes: XNR_RS09460 or XNR_RS20875 or XNR_RS09460 or XNR_RS20875

44. zinc (Zn+2) transport via ABC system (ZNabc), EC 3.6.3.5
   ATP [cytoplasm] + H2O [cytoplasm] + Zinc [extracellular] → Zinc [cytoplasm] + H+ [cytoplasm] + Phosphate [cytoplasm] + ADP [cytoplasm]
   Genes: (XNR_RS28460 and XNR_RS28470 and XNR_RS28475 and XNR_RS28615 and XNR_RS03920 and XNR_RS04200 and XNR_RS15635 and XNR_RS00665 and XNR_RS02230) or (XNR_RS21880 and XNR_RS21875 and XNR_RS28615 and XNR_RS21870)